iFF708 (27410/27410-group-assigment-group_3): Reactions with no subsystem (part 1 of 4)
Organism: Saccharomyces cerevisiae S288C
804 reactions and 512 genes.

1. Isocitrate lyase
   isocitrate_C6H8O7 => glyoxylate_C2H2O3 + succinate_C4H6O4  (cytosol)
   Genes: ICL1 [YER065C]

2. Malate synthase 2, glyoxysomal
   acetyl-CoA_C23H38N7O17P3S + glyoxylate_C2H2O3 => coenzyme A_C21H36N7O16P3S + malate_C4H6O5  (cytosol)
   Genes: DAL7 [YIR031C]

3. Acetyl-coenzyme A synthetase 1
   acetate_C2H4O2 + ATP_C10H16N5O13P3 + coenzyme A_C21H36N7O16P3S => acetyl-CoA_C23H38N7O17P3S + AMP_C10H14N5O7P + diphosphate_H4O7P2  (cytosol)
   Genes: ACS1 [YAL054C]

4. Citrate synthase, peroxisomal
   acetyl-CoA_C23H38N7O17P3S + oxaloacetate_C4H4O5 => citrate_C6H8O7 + coenzyme A_C21H36N7O16P3S  (cytosol)
   Genes: CIT2 [YCR005C]

5. Long-chain-fatty-acid--CoA ligase 2
   ATP_C10H16N5O13P3 + coenzyme A_C21H36N7O16P3S + long-chain carboxylate_C3H5O2R <=> acyl CoAs + AMP_C10H14N5O7P + diphosphate_H4O7P2  (cytosol)
   Genes: FAA2 [YER015W]

6. Long-chain-fatty-acid--CoA ligase 3
   ATP_C10H16N5O13P3 + coenzyme A_C21H36N7O16P3S + long-chain carboxylate_C3H5O2R <=> acyl CoAs + AMP_C10H14N5O7P + diphosphate_H4O7P2  (cytosol)
   Genes: FAA3 [YIL009W]

7. Long-chain-fatty-acid--CoA ligase 1
   ATP_C10H16N5O13P3 + coenzyme A_C21H36N7O16P3S + long-chain carboxylate_C3H5O2R <=> acyl CoAs + AMP_C10H14N5O7P + diphosphate_H4O7P2  (cytosol)
   Genes: FAA1 [YOR317W]

8. Long-chain-fatty-acid--CoA ligase 4
   ATP_C10H16N5O13P3 + coenzyme A_C21H36N7O16P3S + long-chain carboxylate_C3H5O2R <=> acyl CoAs + AMP_C10H14N5O7P + diphosphate_H4O7P2  (cytosol)
   Genes: FAA4 [YMR246W]

9. Ribose-phosphate pyrophosphokinase 5
   ATP_C10H16N5O13P3 + D-ribose 5-phosphate_C5H11O8P <=> 5-phospho-alpha-D-ribose 1-diphosphate_C5H13O14P3 + AMP_C10H14N5O7P  (cytosol)
   Genes: PRS5 [YOL061W]

10. Ribose-phosphate pyrophosphokinase 4
   ATP_C10H16N5O13P3 + D-ribose 5-phosphate_C5H11O8P <=> 5-phospho-alpha-D-ribose 1-diphosphate_C5H13O14P3 + AMP_C10H14N5O7P  (cytosol)
   Genes: PRS4 [YBL068W]

11. Ribose-phosphate pyrophosphokinase 2
   ATP_C10H16N5O13P3 + D-ribose 5-phosphate_C5H11O8P <=> 5-phospho-alpha-D-ribose 1-diphosphate_C5H13O14P3 + AMP_C10H14N5O7P  (cytosol)
   Genes: PRS2 [YER099C]

12. Ribose-phosphate pyrophosphokinase 3
   ATP_C10H16N5O13P3 + D-ribose 5-phosphate_C5H11O8P <=> 5-phospho-alpha-D-ribose 1-diphosphate_C5H13O14P3 + AMP_C10H14N5O7P  (cytosol)
   Genes: PRS3 [YHL011C]

13. Ribose-phosphate pyrophosphokinase 1
   ATP_C10H16N5O13P3 + D-ribose 5-phosphate_C5H11O8P <=> 5-phospho-alpha-D-ribose 1-diphosphate_C5H13O14P3 + AMP_C10H14N5O7P  (cytosol)
   Genes: PRS1 [YKL181W]

14. Amidophosphoribosyltransferase
   5-phospho-alpha-D-ribose 1-diphosphate_C5H13O14P3 + L-glutamine_C5H10N2O3 => 5-phospho-D-ribosylamine_C5H12NO7P + L-glutamate_C5H9NO4 + diphosphate_H4O7P2  (cytosol)
   Genes: ADE4 [YMR300C]

15. Phosphoribosylamine--glycine ligase
   5-phospho-D-ribosylamine_C5H12NO7P + ATP_C10H16N5O13P3 + glycine_C2H5NO2 <=> N(1)-(5-phospho-D-ribosyl)glycinamide_C7H15N2O8P + ADP_C10H15N5O10P2 + phosphate_H3O4P  (cytosol)
   Genes: ADE57 [YGL234W]

16. Phosphoribosylglycinamide formyltransferase
   N(1)-(5-phospho-D-ribosyl)glycinamide_C7H15N2O8P + 10-formyltetrahydrofolate_C20H23N7O7 => N(2)-formyl-N(1)-(5-phospho-D-ribosyl)glycinamide_C8H15N2O9P + tetrahydrofolate_C19H23N7O6  (cytosol)
   Genes: ADE8 [YDR408C]

17. Phosphoribosylformylglycinamidine synthase
   N(2)-formyl-N(1)-(5-phospho-D-ribosyl)glycinamide_C8H15N2O9P + ATP_C10H16N5O13P3 + L-glutamine_C5H10N2O3 => ADP_C10H15N5O10P2 + 2-formamido-N(1)-(5-phospho-D-ribosyl)acetamidine_C8H16N3O8P + L-glutamate_C5H9NO4 + phosphate_H3O4P  (cytosol)
   Genes: ADE6 [YGR061C]

18. Phosphoglycerate kinase
   3-phospho-D-glyceroyl phosphate_C3H8O10P2 + ADP_C10H15N5O10P2 <=> 3-phospho-D-glycerate_C3H7O7P + ATP_C10H16N5O13P3  (cytosol)
   Genes: PGK1 [YCR012W]

19. Phosphoglycerate mutase 1
   3-phospho-D-glycerate_C3H7O7P <=> 2-phospho-D-glycerate_C3H7O7P  (cytosol)
   Genes: GPM1 [YKL152C]

20. Phosphoglycerate mutase 2
   3-phospho-D-glycerate_C3H7O7P <=> 2-phospho-D-glycerate_C3H7O7P  (cytosol)
   Genes: GPM2 [YDL021W]

21. Phosphoglycerate mutase 3
   3-phospho-D-glycerate_C3H7O7P <=> 2-phospho-D-glycerate_C3H7O7P  (cytosol)
   Genes: GPM3 [YOL056W]

22. Enolase 1
   2-phospho-D-glycerate_C3H7O7P <=> phosphoenolpyruvate_C3H5O6P  (cytosol)
   Genes: ENO1 [YGR254W]

23. Enolase 2
   2-phospho-D-glycerate_C3H7O7P <=> phosphoenolpyruvate_C3H5O6P  (cytosol)
   Genes: ENO2 [YHR174W]

24. Enolase-related protein 1/2
   2-phospho-D-glycerate_C3H7O7P <=> phosphoenolpyruvate_C3H5O6P  (cytosol)
   Genes: ERR1 [YOR393W]

25. Enolase-related protein 1/2
   2-phospho-D-glycerate_C3H7O7P <=> phosphoenolpyruvate_C3H5O6P  (cytosol)
   Genes: ERR2 [YPL281C]

26. Enolase-related protein 1/2
   2-phospho-D-glycerate_C3H7O7P <=> phosphoenolpyruvate_C3H5O6P  (cytosol)
   Genes: ERR1 [YOR393W]

27. Pyruvate kinase 1
   ADP_C10H15N5O10P2 + phosphoenolpyruvate_C3H5O6P => ATP_C10H16N5O13P3 + pyruvate_C3H4O3  (cytosol)
   Genes: CDC19 [YAL038W]

28. Glucokinase GLK1
   alpha-D-glucose_C6H12O6 + ATP_C10H16N5O13P3 => ADP_C10H15N5O10P2 + alpha-D-glucose 6-phosphate_C6H13O9P  (cytosol)
   Genes: GLK1 [YCL040W]

29. Urea carboxylase
   ATP_C10H16N5O13P3 + CO2_CO2 + urea_CH4N2O <=> ADP_C10H15N5O10P2 + phosphate_H3O4P + urea-1-carboxylate_C2H4N2O3  (cytosol)
   Genes: DUR12 [YBR208C]

30. Acetyl-CoA carboxylase
   acetyl-CoA_C23H38N7O17P3S + ATP_C10H16N5O13P3 + CO2_CO2 <=> ADP_C10H15N5O10P2 + malonyl-CoA_C24H38N7O19P3S + phosphate_H3O4P  (cytosol)
   Genes: ACC1 [YNR016C]

31. Guanylate kinase
   ATP_C10H16N5O13P3 + GMP_C10H14N5O8P <=> ADP_C10H15N5O10P2 + GDP_C10H15N5O11P2  (cytosol)
   Genes: GUK1 [YDR454C]

32. Guanylate kinase
   ATP_C10H16N5O13P3 + dGMP_C10H14N5O7P <=> ADP_C10H15N5O10P2 + dGDP_C10H15N5O10P2  (cytosol)
   Genes: GUK1 [YDR454C]

33. Phosphoribosylaminoimidazole-succinocarboxamide synthase
   ATP_C10H16N5O13P3 + 1-(5-phospho-D-ribosyl)-5-amino-4-imidazolecarboxylate_C9H14N3O9P + L-aspartate_C4H7NO4 <=> ADP_C10H15N5O10P2 + (2S)-2-[5-amino-1-(5-phospho-beta-D-ribosyl)imidazole-4-carboxamido]succinic acid_C13H19N4O12P + phosphate_H3O4P  (cytosol)
   Genes: ADE1 [YAR015W]

34. ATP adenylyltransferase
   ADP_C10H15N5O10P2 + ATP_C10H16N5O13P3 => phosphate_H3O4P + P1,P4-bis(5'-adenosyl) tetraphosphate_C20H28N10O19P4  (cytosol)
   Genes: APA2 [YDR530C]

35. Glyceraldehyde-3-phosphate dehydrogenase 1
   D-glyceraldehyde 3-phosphate_C3H7O6P + NAD(+)_C21H27N7O14P2 + phosphate_H3O4P <=> 3-phospho-D-glyceroyl phosphate_C3H8O10P2 + NADH_C21H29N7O14P2  (cytosol)
   Genes: TDH1 [YJL052W]

36. Glyceraldehyde-3-phosphate dehydrogenase 2
   D-glyceraldehyde 3-phosphate_C3H7O6P + NAD(+)_C21H27N7O14P2 + phosphate_H3O4P <=> 3-phospho-D-glyceroyl phosphate_C3H8O10P2 + NADH_C21H29N7O14P2  (cytosol)
   Genes: TDH2 [YJR009C]

37. Glyceraldehyde-3-phosphate dehydrogenase 3
   D-glyceraldehyde 3-phosphate_C3H7O6P + NAD(+)_C21H27N7O14P2 + phosphate_H3O4P <=> 3-phospho-D-glyceroyl phosphate_C3H8O10P2 + NADH_C21H29N7O14P2  (cytosol)
   Genes: TDH3 [YGR192C]

38. Phosphoglycerate mutase 1
   3-phospho-D-glyceroyl phosphate_C3H8O10P2 <=> 2,3-bisphospho-D-glycerate_C3H8O10P2  (cytosol)
   Genes: GPM1 [YKL152C]

39. S-(hydroxymethyl)glutathione dehydrogenase
   formaldehyde_CH2O + glutathione_C10H17N3O6S + NAD(+)_C21H27N7O14P2 <=> NADH_C21H29N7O14P2 + S-formylglutathione_C11H17N3O7S  (cytosol)
   Genes: SFA1 [YDL168W]

40. Alcohol dehydrogenase 4
   ethanol_C2H6O + NAD(+)_C21H27N7O14P2 <=> acetaldehyde_C2H4O + NADH_C21H29N7O14P2  (cytosol)
   Genes: ADH4 [YGL256W]

41. Alcohol dehydrogenase 2
   ethanol_C2H6O + NAD(+)_C21H27N7O14P2 <=> acetaldehyde_C2H4O + NADH_C21H29N7O14P2  (cytosol)
   Genes: ADH2 [YMR303C]

42. Alcohol dehydrogenase 5
   ethanol_C2H6O + NAD(+)_C21H27N7O14P2 <=> acetaldehyde_C2H4O + NADH_C21H29N7O14P2  (cytosol)
   Genes: ADH5 [YBR145W]

43. Alcohol dehydrogenase 1
   ethanol_C2H6O + NAD(+)_C21H27N7O14P2 <=> acetaldehyde_C2H4O + NADH_C21H29N7O14P2  (cytosol)
   Genes: ADH1 [YOL086C]

44. S-(hydroxymethyl)glutathione dehydrogenase
   ethanol_C2H6O + NAD(+)_C21H27N7O14P2 <=> acetaldehyde_C2H4O + NADH_C21H29N7O14P2  (cytosol)
   Genes: SFA1 [YDL168W]

45. Aldehyde dehydrogenase [NAD(P)+] 1
   acetaldehyde_C2H4O + NAD(+)_C21H27N7O14P2 => acetate_C2H4O2 + NADH_C21H29N7O14P2  (cytosol)
   Genes: ALD2 [YMR170C]

46. D-3-hydroxyacyl-CoA dehydrogenase
   (3S)-3-hydroxyacyl-CoA_C24H39N7O18P3SR + NAD(+)_C21H27N7O14P2 <=> 3-oxoacyl-CoAs_C24H37N7O18P3SR + NADH_C21H29N7O14P2  (cytosol)
   Genes: FOX2 [YKR009C]

47. 3-ketoacyl-CoA thiolase, peroxisomal
   3-oxoacyl-CoAs_C24H37N7O18P3SR + coenzyme A_C21H36N7O16P3S => acetyl-CoA_C23H38N7O17P3S + acyl CoAs  (cytosol)
   Genes: POT1 [YIL160C]

48. Malate synthase 1, glyoxysomal
   acetyl-CoA_C23H38N7O17P3S + glyoxylate_C2H2O3 => coenzyme A_C21H36N7O16P3S + malate_C4H6O5  (cytosol)
   Genes: MLS1 [YNL117W]

49. Acetyl-CoA acetyltransferase
   2 acetyl-CoA_C23H38N7O17P3S <=> acetoacetyl-CoA_C25H40N7O18P3S + coenzyme A_C21H36N7O16P3S  (cytosol)
   Genes: ERG10 [YPL028W]

50. Hydroxymethylglutaryl-CoA synthase
   (S)-3-hydroxy-3-methylglutaryl-CoA_C27H44N7O20P3S + coenzyme A_C21H36N7O16P3S <=> acetoacetyl-CoA_C25H40N7O18P3S + acetyl-CoA_C23H38N7O17P3S  (cytosol)
   Genes: ERG13 [YML126C]

51. Acetyl-CoA hydrolase
   acetyl-CoA_C23H38N7O17P3S => acetate_C2H4O2 + coenzyme A_C21H36N7O16P3S  (cytosol)
   Genes: ACH1 [YBL015W]

52. [Acyl-carrier-protein] malonyltransferase
   acyl-carrier protein_HSR + malonyl-CoA_C24H38N7O19P3S <=> coenzyme A_C21H36N7O16P3S + malonyl-[acp]_C3H3O3SR  (cytosol)
   Genes: FAS1 [YKL182W]

53. [Acyl-carrier-protein] acetyltransferase
   acetyl-CoA_C23H38N7O17P3S + acyl-carrier protein_HSR <=> acyl-[acp]_C3H4OSR2 + coenzyme A_C21H36N7O16P3S  (cytosol)
   Genes: FAS1 [YKL182W]

54. Grouped fatty acid synthesis, cytosolic
   acyl-[acp]_C3H4OSR2 + 4 malonyl-[acp]_C3H3O3SR + 8 NADPH_C21H30N7O17P3 => 4 acyl-carrier protein_HSR + 4 CO2_CO2 + decanoyl-[acp]_C10H19OSR + 8 NADP(+)_C21H28N7O17P3  (cytosol)
   Genes: ACB1 [YGR037C] and ACC1 [YNR016C] and FAS1 [YKL182W] and FAS2 [YPL231W]

55. Pyruvate carboxylase 1
   ATP_C10H16N5O13P3 + CO2_CO2 + pyruvate_C3H4O3 => ADP_C10H15N5O10P2 + phosphate_H3O4P + oxaloacetate_C4H4O5  (cytosol)
   Genes: PYC1 [YGL062W]

56. 5',5'''-P-1,P-4-tetraphosphate phosphorylase
   ADP_C10H15N5O10P2 + GTP_C10H16N5O14P3 => phosphate_H3O4P + P1,P4-bis(5'-adenosyl) tetraphosphate_C20H28N10O19P4  (cytosol)
   Genes: APA1 [YCL050C]

57. 1,4-alpha-glucan-branching enzyme
   glycogen_C24H42O21 + phosphate_H3O4P => D-glucose 1-phosphate_C6H13O9P  (cytosol)
   Genes: GLC3 [YEL011W]

58. Phosphoglucomutase-1
   D-glucose 1-phosphate_C6H13O9P <=> alpha-D-glucose 6-phosphate_C6H13O9P  (cytosol)
   Genes: PGM1 [YKL127W]

59. Glucose-6-phosphate isomerase
   alpha-D-glucose 6-phosphate_C6H13O9P <=> beta-D-fructofuranose 6-phosphate_C6H13O9P  (cytosol)
   Genes: PGI1 [YBR196C]

60. Glucose-6-phosphate isomerase
   beta-D-glucose 6-phosphate_C6H13O9P <=> beta-D-fructofuranose 6-phosphate_C6H13O9P  (cytosol)
   Genes: PGI1 [YBR196C]

61. Phosphofructokinase 2
   ATP_C10H16N5O13P3 + beta-D-fructofuranose 6-phosphate_C6H13O9P => ADP_C10H15N5O10P2 + beta-D-fructofuranose 1,6-bisphosphate_C6H14O12P2  (cytosol)
   Genes: PFK2 [YMR205C]

62. Uridylate kinase
   ATP_C10H16N5O13P3 + UMP_C9H13N2O9P <=> ADP_C10H15N5O10P2 + UDP_C9H14N2O12P2  (cytosol)
   Genes: URA6 [YKL024C]

63. Thymidylate kinase
   ATP_C10H16N5O13P3 + dTMP_C10H15N2O8P <=> ADP_C10H15N5O10P2 + dTDP_C10H16N2O11P2  (cytosol)
   Genes: CDC8 [YJR057W]

64. Cytidylate kinase
   ATP_C10H16N5O13P3 + dCMP_C9H14N3O7P <=> ADP_C10H15N5O10P2 + dCDP_C9H15N3O10P2  (cytosol)

65. Cytidylate kinase
   ATP_C10H16N5O13P3 + CMP_C9H14N3O8P <=> ADP_C10H15N5O10P2 + CDP_C9H15N3O11P2  (cytosol)

66. Adenylate kinase cytosolic
   AMP_C10H14N5O7P + ATP_C10H16N5O13P3 <=> 2 ADP_C10H15N5O10P2  (cytosol)
   Genes: ADK1 [YDR226W]

67. Adenylate kinase cytosolic
   AMP_C10H14N5O7P + GTP_C10H16N5O14P3 <=> ADP_C10H15N5O10P2 + GDP_C10H15N5O11P2  (cytosol)
   Genes: ADK1 [YDR226W]

68. Adenylate kinase cytosolic
   AMP_C10H14N5O7P + ITP_C10H15N4O14P3 <=> ADP_C10H15N5O10P2 + IDP_C10H14N4O11P2  (cytosol)
   Genes: ADK1 [YDR226W]

69. Ribonucleoside-diphosphate reductase large chain 2
   ADP_C10H15N5O10P2 + thioredoxin dithiol_C6H9NO2S2R2 => dADP_C10H15N5O9P2 + thioredoxin disulfide_C6H7NO2S2R2  (cytosol)
   Genes: RNR3 [YIL066C]

70. Guanylate kinase
   dATP_C10H16N5O12P3 + GMP_C10H14N5O8P <=> dADP_C10H15N5O9P2 + GDP_C10H15N5O11P2  (cytosol)
   Genes: GUK1 [YDR454C]

71. Nucleoside diphosphate kinase
   ATP_C10H16N5O13P3 + dADP_C10H15N5O9P2 <=> ADP_C10H15N5O10P2 + dATP_C10H16N5O12P3  (cytosol)
   Genes: YNK1 [YKL067W]

72. Nucleoside diphosphate kinase
   ATP_C10H16N5O13P3 + UDP_C9H14N2O12P2 <=> ADP_C10H15N5O10P2 + UTP_C9H15N2O15P3  (cytosol)
   Genes: YNK1 [YKL067W]

73. Nucleoside diphosphate kinase
   ATP_C10H16N5O13P3 + CDP_C9H15N3O11P2 <=> ADP_C10H15N5O10P2 + CTP_C9H16N3O14P3  (cytosol)
   Genes: YNK1 [YKL067W]

74. Nucleoside diphosphate kinase
   ATP_C10H16N5O13P3 + dGDP_C10H15N5O10P2 <=> ADP_C10H15N5O10P2 + dGTP_C10H16N5O13P3  (cytosol)
   Genes: YNK1 [YKL067W]

75. Nucleoside diphosphate kinase
   ATP_C10H16N5O13P3 + dUDP_C9H14N2O11P2 <=> ADP_C10H15N5O10P2 + dUTP_C9H15N2O14P3  (cytosol)
   Genes: YNK1 [YKL067W]

76. Nucleoside diphosphate kinase
   ATP_C10H16N5O13P3 + dCDP_C9H15N3O10P2 <=> ADP_C10H15N5O10P2 + dCTP_C9H16N3O13P3  (cytosol)
   Genes: YNK1 [YKL067W]

77. Nucleoside diphosphate kinase
   ATP_C10H16N5O13P3 + dTDP_C10H16N2O11P2 <=> ADP_C10H15N5O10P2 + dTTP_C10H17N2O14P3  (cytosol)
   Genes: YNK1 [YKL067W]

78. Nucleoside diphosphate kinase
   ATP_C10H16N5O13P3 + GDP_C10H15N5O11P2 <=> ADP_C10H15N5O10P2 + GTP_C10H16N5O14P3  (cytosol)
   Genes: YNK1 [YKL067W]

79. Nucleoside diphosphate kinase
   ATP_C10H16N5O13P3 + IDP_C10H14N4O11P2 <=> ADP_C10H15N5O10P2 + ITP_C10H15N4O14P3  (cytosol)
   Genes: YNK1 [YKL067W]

80. Adenylate kinase, dAMP kinase
   ATP_C10H16N5O13P3 + dAMP_C10H14N5O6P <=> ADP_C10H15N5O10P2 + dADP_C10H15N5O9P2  (cytosol)

81. Uridylate kinase
   ATP_C10H16N5O13P3 + UMP_C9H13N2O9P <=> ADP_C10H15N5O10P2 + UDP_C9H14N2O12P2  (cytosol)
   Genes: URA6 [YKL024C]

82. Uridylate kinase
   ATP_C10H16N5O13P3 + dUMP_C9H13N2O8P <=> ADP_C10H15N5O10P2 + dUDP_C9H14N2O11P2  (cytosol)
   Genes: URA6 [YKL024C]

83. Ribonucleoside-diphosphate reductase large chain 1
   ADP_C10H15N5O10P2 + thioredoxin dithiol_C6H9NO2S2R2 => dADP_C10H15N5O9P2 + thioredoxin disulfide_C6H7NO2S2R2  (cytosol)
   Genes: RNR1 [YER070W]

84. Thioredoxin reductase 1
   NADPH_C21H30N7O17P3 + thioredoxin disulfide_C6H7NO2S2R2 => NADP(+)_C21H28N7O17P3 + thioredoxin dithiol_C6H9NO2S2R2  (cytosol)
   Genes: TRR1 [YDR353W]

85. Isocitrate dehydrogenase [NADP], cytoplasmic
   isocitrate_C6H8O7 + NADP(+)_C21H28N7O17P3 => NADPH_C21H30N7O17P3 + oxalosuccinate_C6H6O7  (cytosol)
   Genes: IDP2 [YLR174W]

86. Glucose-6-phosphate 1-dehydrogenase
   alpha-D-glucose 6-phosphate_C6H13O9P + NADP(+)_C21H28N7O17P3 <=> 6-O-phosphono-D-glucono-1,5-lactone_C6H11O9P + NADPH_C21H30N7O17P3  (cytosol)
   Genes: ZWF1 [YNL241C]

87. Probable 6-phosphogluconolactonase 1
   6-O-phosphono-D-glucono-1,5-lactone_C6H11O9P => 6-phospho-D-gluconate_C6H13O10P  (cytosol)
   Genes: SOL1 [YNR034W]

88. 6-phosphogluconate dehydrogenase, decarboxylating 1
   6-phospho-D-gluconate_C6H13O10P + NADP(+)_C21H28N7O17P3 => CO2_CO2 + D-ribulose 5-phosphate_C5H11O8P + NADPH_C21H30N7O17P3  (cytosol)
   Genes: GND1 [YHR183W]

89. Pyruvate carboxylase 2
   ATP_C10H16N5O13P3 + CO2_CO2 + pyruvate_C3H4O3 => ADP_C10H15N5O10P2 + phosphate_H3O4P + oxaloacetate_C4H4O5  (cytosol)
   Genes: PYC2 [YBR218C]

90. ADP-sulfurylase
   ADP_C10H15N5O10P2 + sulfate_H2O4S <=> 5'-adenylyl sulfate_C10H14N5O10PS + phosphate_H3O4P  (cytosol)
   Genes: APA1 [YCL050C]

91. Adenylyl-sulfate kinase
   5'-adenylyl sulfate_C10H14N5O10PS + ATP_C10H16N5O13P3 => 3'-phospho-5'-adenylyl sulfate_C10H15N5O13P2S + ADP_C10H15N5O10P2  (cytosol)
   Genes: MET14 [YKL001C]

92. Phosphoadenosine phosphosulfate reductase
   3'-phospho-5'-adenylyl sulfate_C10H15N5O13P2S + thioredoxin dithiol_C6H9NO2S2R2 => adenosine 3',5'-bisphosphate_C10H15N5O10P2 + thioredoxin disulfide_C6H7NO2S2R2 + sulfite_H2O3S  (cytosol)
   Genes: MET16 [YPR167C]

93. 3'(2'),5'-bisphosphate nucleotidase
   adenosine 3',5'-bisphosphate_C10H15N5O10P2 => AMP_C10H14N5O7P + phosphate_H3O4P  (cytosol)
   Genes: MET22 [YOL064C]

94. Adenylosuccinate lyase
   N6-(1,2-dicarboxyethyl)-AMP_C14H18N5O11P <=> AMP_C10H14N5O7P + fumarate_C4H4O4  (cytosol)
   Genes: ADE13 [YLR359W]

95. AMP deaminase
   AMP_C10H14N5O7P => IMP_C10H13N4O8P + NH3_H3N  (cytosol)
   Genes: AMD1 [YML035C]

96. IMP cyclohydrolase
   5-formamido-1-(5-phospho-D-ribosyl)imidazole-4-carboxamide_C10H15N4O9P <=> IMP_C10H13N4O8P  (cytosol)
   Genes: ADE16 [YLR028C]

97. IMP cyclohydrolase
   5-formamido-1-(5-phospho-D-ribosyl)imidazole-4-carboxamide_C10H15N4O9P <=> IMP_C10H13N4O8P  (cytosol)
   Genes: ADE17 [YMR120C]

98. Adenylosuccinate synthetase
   GTP_C10H16N5O14P3 + IMP_C10H13N4O8P + L-aspartate_C4H7NO4 => GDP_C10H15N5O11P2 + N6-(1,2-dicarboxyethyl)-AMP_C14H18N5O11P + phosphate_H3O4P  (cytosol)
   Genes: ADE12 [YNL220W]

99. 5',5'''-P-1,P-4-tetraphosphate phosphorylase
   GDP_C10H15N5O11P2 + GTP_C10H16N5O14P3 => phosphate_H3O4P + P1,P4-bis(5'-guanosyl) tetraphosphate_C20H28N10O21P4  (cytosol)
   Genes: APA1 [YCL050C]

100. Glycogen phosphorylase
   glycogen_C24H42O21 + phosphate_H3O4P => D-glucose 1-phosphate_C6H13O9P  (cytosol)
   Genes: GPH1 [YPR160W]

101. Phosphoglucomutase-2
   D-glucose 1-phosphate_C6H13O9P <=> alpha-D-glucose 6-phosphate_C6H13O9P  (cytosol)
   Genes: PGM2 [YMR105C]

102. Glucose-6-phosphate isomerase
   alpha-D-glucose 6-phosphate_C6H13O9P <=> beta-D-glucose 6-phosphate_C6H13O9P  (cytosol)
   Genes: PGI1 [YBR196C]

103. Trehalose-6-phosphate synthase
   alpha-D-glucose 6-phosphate_C6H13O9P + UDP-glucose_C15H24N2O17P2 => alpha,alpha'-trehalose 6-phosphate_C12H23O14P + UDP_C9H14N2O12P2  (cytosol)
   Genes: TPS1 [YBR126C]

104. Trehalose-phosphatase
   alpha,alpha'-trehalose 6-phosphate_C12H23O14P => alpha,alpha-trehalose_C12H22O11 + phosphate_H3O4P  (cytosol)
   Genes: TPS2 [YDR074W]

105. Vacuolar acid trehalase
   alpha,alpha-trehalose_C12H22O11 => 2 alpha-D-glucose_C6H12O6  (cytosol)
   Genes: ATH1 [YPR026W]

106. Hexokinase-1
   alpha-D-glucose_C6H12O6 + ATP_C10H16N5O13P3 => ADP_C10H15N5O10P2 + alpha-D-glucose 6-phosphate_C6H13O9P  (cytosol)
   Genes: HXK1 [YFR053C]

107. Thiamin phosphate kinase
   ATP_C10H16N5O13P3 + thiamin monophosphate_C12H17N4O4PS <=> ADP_C10H15N5O10P2 + thiamin diphosphate_C12H18N4O7P2S  (cytosol)

108. Dethiobiotin synthetase
   7,8-diaminononanoate_C9H20N2O2 + ATP_C10H16N5O13P3 + CO2_CO2 <=> ADP_C10H15N5O10P2 + dethiobiotin_C10H18N2O3 + phosphate_H3O4P  (cytosol)
   Genes: BIO4 [YNR057C]

109. Probable folylpolyglutamate synthase
   ATP_C10H16N5O13P3 + L-glutamate_C5H9NO4 + tetrahydrofolate_C19H23N7O6 <=> ADP_C10H15N5O10P2 + phosphate_H3O4P + tetrahydrofolyl-(Glu)n_C24H30N8O9  (cytosol)
   Genes: RMA1 [YKL132C]

110. Folylpolyglutamate synthase
   ATP_C10H16N5O13P3 + L-glutamate_C5H9NO4 + tetrahydrofolate_C19H23N7O6 <=> ADP_C10H15N5O10P2 + phosphate_H3O4P + tetrahydrofolyl-(Glu)n_C24H30N8O9  (cytosol)
   Genes: FOL3 [YMR113W]

111. Folylpolyglutamate synthase
   ATP_C10H16N5O13P3 + L-glutamate_C5H9NO4 + tetrahydrofolate_C19H23N7O6 <=> ADP_C10H15N5O10P2 + phosphate_H3O4P + tetrahydrofolyl-(Glu)n_C24H30N8O9  (cytosol)
   Genes: MET7 [YOR241W]

112. Purine nucleoside phosphorylase
   deoxyuridine_C9H12N2O5 + phosphate_H3O4P <=> 2-deoxyribose 1-phosphate_C5H11O7P + uracil_C4H4N2O2  (cytosol)
   Genes: PNP1 [YLR209C]

113. Purine nucleoside phosphorylase
   phosphate_H3O4P + thymidine_C10H14N2O5 <=> 2-deoxyribose 1-phosphate_C5H11O7P + thymine_C5H6N2O2  (cytosol)
   Genes: PNP1 [YLR209C]

114. Purine nucleoside phosphorylase
   deoxyinosine_C10H12N4O4 + phosphate_H3O4P <=> 2-deoxyribose 1-phosphate_C5H11O7P + hypoxanthine_C5H4N4O  (cytosol)
   Genes: PNP1 [YLR209C]

115. Purine nucleoside phosphorylase
   deoxyadenosine_C10H13N5O3 + phosphate_H3O4P <=> adenine_C5H5N5 + 2-deoxyribose 1-phosphate_C5H11O7P  (cytosol)
   Genes: PNP1 [YLR209C]

116. Adenine phosphoribosyltransferase 1
   5-phospho-alpha-D-ribose 1-diphosphate_C5H13O14P3 + adenine_C5H5N5 => AMP_C10H14N5O7P + diphosphate_H4O7P2  (cytosol)
   Genes: APT1 [YML022W]

117. 5'-nucleotidase
   AMP_C10H14N5O7P => adenosine_C10H13N5O4 + phosphate_H3O4P  (cytosol)

118. Adenosine deaminase
   adenosine_C10H13N5O4 => inosine_C10H12N4O5 + NH3_H3N  (cytosol)
   Genes: AAH1 [YNL141W]

119. Purine nucleoside phosphorylase
   D-ribose 1-phosphate_C5H11O8P + hypoxanthine_C5H4N4O <=> inosine_C10H12N4O5 + phosphate_H3O4P  (cytosol)
   Genes: PNP1 [YLR209C]

120. Inosine kinase
   ATP_C10H16N5O13P3 + inosine_C10H12N4O5 => ADP_C10H15N5O10P2 + IMP_C10H13N4O8P  (cytosol)

121. Putative inosine-5'-monophosphate dehydrogenase IMD1
   IMP_C10H13N4O8P + NAD(+)_C21H27N7O14P2 => NADH_C21H29N7O14P2 + xanthosine 5'-phosphate_C10H13N4O9P  (cytosol)
   Genes: YAR073W

122. Enoyl-[acyl-carrier-protein] reductase [NADH]
   acyl-[acp]_C3H4OSR2 + NAD(+)_C21H27N7O14P2 <=> trans-2,3-Dehydroacyl-[acp]_C3H2OSR2 + NADH_C21H29N7O14P2  (cytosol)
   Genes: FAS1 [YKL182W]

123. Glutamate synthase [NADH]
   L-glutamine_C5H10N2O3 + NADH_C21H29N7O14P2 + 2-oxoglutarate_C5H6O5 => 2 L-glutamate_C5H9NO4 + NAD(+)_C21H27N7O14P2  (cytosol)
   Genes: GLT1 [YDL171C]

124. Glutamate decarboxylase
   L-glutamate_C5H9NO4 => gamma-aminobutyrate_C4H9NO2 + CO2_CO2  (cytosol)
   Genes: GAD1 [YMR250W]

125. 4-aminobutyrate aminotransferase
   gamma-aminobutyrate_C4H9NO2 + 2-oxoglutarate_C5H6O5 => L-glutamate_C5H9NO4 + succinate semialdehyde_C4H6O3  (cytosol)
   Genes: UGA1 [YGR019W]

126. NAD-specific glutamate dehydrogenase
   L-glutamate_C5H9NO4 + NAD(+)_C21H27N7O14P2 => NADH_C21H29N7O14P2 + NH3_H3N + 2-oxoglutarate_C5H6O5  (cytosol)
   Genes: GDH2 [YDL215C]

127. Mannitol-1-phosphate 5-dehydrogenase
   D-mannitol 1-phosphate_C6H15O9P + NAD(+)_C21H27N7O14P2 <=> beta-D-fructofuranose 6-phosphate_C6H13O9P + NADH_C21H29N7O14P2  (cytosol)

128. Phosphofructokinase 1
   ATP_C10H16N5O13P3 + beta-D-fructofuranose 6-phosphate_C6H13O9P => ADP_C10H15N5O10P2 + beta-D-fructofuranose 1,6-bisphosphate_C6H14O12P2  (cytosol)
   Genes: PFK1 [YGR240C]

129. Fructose-bisphosphate aldolase
   beta-D-fructofuranose 1,6-bisphosphate_C6H14O12P2 <=> D-glyceraldehyde 3-phosphate_C3H7O6P + glycerone phosphate_C3H7O6P  (cytosol)
   Genes: FBA1 [YKL060C]

130. Triosephosphate isomerase
   glycerone phosphate_C3H7O6P <=> D-glyceraldehyde 3-phosphate_C3H7O6P  (cytosol)
   Genes: TPI1 [YDR050C]

131. Transketolase 2
   D-ribose 5-phosphate_C5H11O8P + D-xylulose 5-phosphate_C5H11O8P <=> D-glyceraldehyde 3-phosphate_C3H7O6P + sedoheptulose 7-phosphate_C7H15O10P  (cytosol)
   Genes: TKL2 [YBR117C]

132. Transketolase 2
   D-erythrose 4-phosphate_C4H9O7P + D-xylulose 5-phosphate_C5H11O8P <=> beta-D-fructofuranose 6-phosphate_C6H13O9P + D-glyceraldehyde 3-phosphate_C3H7O6P  (cytosol)
   Genes: TKL2 [YBR117C]

133. Transketolase 1
   D-erythrose 4-phosphate_C4H9O7P + D-xylulose 5-phosphate_C5H11O8P <=> beta-D-fructofuranose 6-phosphate_C6H13O9P + D-glyceraldehyde 3-phosphate_C3H7O6P  (cytosol)
   Genes: TKL1 [YPR074C]

134. Transaldolase
   D-glyceraldehyde 3-phosphate_C3H7O6P + sedoheptulose 7-phosphate_C7H15O10P <=> beta-D-fructofuranose 6-phosphate_C6H13O9P + D-erythrose 4-phosphate_C4H9O7P  (cytosol)
   Genes: TAL1 [YLR354C]

135. Putative transaldolase
   D-glyceraldehyde 3-phosphate_C3H7O6P + sedoheptulose 7-phosphate_C7H15O10P <=> beta-D-fructofuranose 6-phosphate_C6H13O9P + D-erythrose 4-phosphate_C4H9O7P  (cytosol)
   Genes: NQM1 [YGR043C]

136. Mannose-6-phosphate isomerase
   D-mannose 6-phosphate_C6H13O9P <=> beta-D-fructofuranose 6-phosphate_C6H13O9P  (cytosol)
   Genes: PMI40 [YER003C]

137. 6-phosphofructo-2-kinase 2
   ATP_C10H16N5O13P3 + beta-D-fructofuranose 6-phosphate_C6H13O9P => ADP_C10H15N5O10P2 + D-fructose 2,6-bisphosphate_C6H14O12P2  (cytosol)
   Genes: PFK27 [YOL136C]

138. Glucosamine--fructose-6-phosphate aminotransferase [isomerizing]
   beta-D-fructofuranose 6-phosphate_C6H13O9P + L-glutamine_C5H10N2O3 => D-glucosamine 6-phosphate_C6H14NO8P + L-glutamate_C5H9NO4  (cytosol)
   Genes: GFA1 [YKL104C]

139. Glucosamine 6-phosphate N-acetyltransferase
   acetyl-CoA_C23H38N7O17P3S + D-glucosamine 6-phosphate_C6H14NO8P <=> coenzyme A_C21H36N7O16P3S + N-acetyl-D-glucosamine 6-phosphate_C8H16NO9P  (cytosol)
   Genes: GNA1 [YFL017C]

140. Grouped fatty acid degradation
   ATP_C10H16N5O13P3 [cytosol] + 7 coenzyme A_C21H36N7O16P3S [cytosol] + 7 FAD_C27H33N9O15P2 [mitochondria] + myristic acid_C14H28O2 [cytosol] + 7 NAD(+)_C21H27N7O14P2 [cytosol] => 7 acetyl-CoA_C23H38N7O17P3S [cytosol] + AMP_C10H14N5O7P [cytosol] + 7 FADH2_C27H35N9O15P2 [mitochondria] + 7 NADH_C21H29N7O14P2 [cytosol] + diphosphate_H4O7P2 [cytosol]
   Genes: POX1 [YGL205W] and FOX2 [YKR009C] and POT1 [YIL160C]

141. Homocitrate synthase, mitochondrial
   acetyl-CoA_C23H38N7O17P3S + 2-oxoglutarate_C5H6O5 => coenzyme A_C21H36N7O16P3S + homocitrate_C7H10O7  (cytosol)
   Genes: LYS21 [YDL131W]

142. Grouped fatty acid degradation
   ATP_C10H16N5O13P3 [cytosol] + 8 coenzyme A_C21H36N7O16P3S [cytosol] + 8 FAD_C27H33N9O15P2 [mitochondria] + 8 NAD(+)_C21H27N7O14P2 [cytosol] + palmitic acid_C16H32O2 [cytosol] => 8 acetyl-CoA_C23H38N7O17P3S [cytosol] + AMP_C10H14N5O7P [cytosol] + 8 FADH2_C27H35N9O15P2 [mitochondria] + 8 NADH_C21H29N7O14P2 [cytosol] + diphosphate_H4O7P2 [cytosol]
   Genes: POX1 [YGL205W] and FOX2 [YKR009C] and POT1 [YIL160C]

143. Homocitrate synthase, cytosolic isozyme
   acetyl-CoA_C23H38N7O17P3S + 2-oxoglutarate_C5H6O5 => coenzyme A_C21H36N7O16P3S + homocitrate_C7H10O7  (cytosol)
   Genes: LYS20 [YDL182W]

144. Grouped fatty acid degradation
   ATP_C10H16N5O13P3 [cytosol] + 9 coenzyme A_C21H36N7O16P3S [cytosol] + 9 FAD_C27H33N9O15P2 [mitochondria] + 9 NAD(+)_C21H27N7O14P2 [cytosol] + stearic acid_C18H36O2 [cytosol] => 9 acetyl-CoA_C23H38N7O17P3S [cytosol] + AMP_C10H14N5O7P [cytosol] + 9 FADH2_C27H35N9O15P2 [mitochondria] + 9 NADH_C21H29N7O14P2 [cytosol] + diphosphate_H4O7P2 [cytosol]
   Genes: POX1 [YGL205W] and FOX2 [YKR009C] and POT1 [YIL160C]

145. Carnitine O-acetyltransferase, mitochondrial
   acetyl-CoA_C23H38N7O17P3S + carnitinium_C7H15NO3 => coenzyme A_C21H36N7O16P3S + O-acetylcarnitine_C9H17NO4  (cytosol)
   Genes: CAT2 [YML042W]

146. 3-hydroxy-3-methylglutaryl-coenzyme A reductase 2
   (R)-mevalonate_C6H12O4 + coenzyme A_C21H36N7O16P3S + 2 NADP(+)_C21H28N7O17P3 <=> (S)-3-hydroxy-3-methylglutaryl-CoA_C27H44N7O20P3S + 2 NADPH_C21H30N7O17P3  (cytosol)
   Genes: HMG2 [YLR450W]

147. 3-hydroxy-3-methylglutaryl-coenzyme A reductase 1
   (R)-mevalonate_C6H12O4 + coenzyme A_C21H36N7O16P3S + 2 NADP(+)_C21H28N7O17P3 <=> (S)-3-hydroxy-3-methylglutaryl-CoA_C27H44N7O20P3S + 2 NADPH_C21H30N7O17P3  (cytosol)
   Genes: HMG1 [YML075C]

148. Sulfite reductase [NADPH] subunit beta
   3 NADPH_C21H30N7O17P3 + sulfite_H2O3S <=> H2S_H2S + 3 NADP(+)_C21H28N7O17P3  (cytosol)
   Genes: MET5 [YJR137C]

149. O-acetylserine sulfhydrylase
   H2S_H2S + O-acetyl-L-homoserine_C6H11NO4 => acetate_C2H4O2 + homocysteine_C4H9NO2S  (cytosol)
   Genes: MET17 [YLR303W]

150. Homocysteine S-methyltransferase 1
   homocysteine_C4H9NO2S + S-adenosyl-L-methionine_C15H22N6O5S => L-methionine_C5H11NO2S + S-adenosyl-L-homocysteine_C14H20N6O5S  (cytosol)
   Genes: MHT1 [YLL062C]

151. S-adenosylmethionine synthetase 2
   ATP_C10H16N5O13P3 + L-methionine_C5H11NO2S => phosphate_H3O4P + diphosphate_H4O7P2 + S-adenosyl-L-methionine_C15H22N6O5S  (cytosol)
   Genes: SAM2 [YDR502C]

152. Purine nucleoside phosphorylase
   deoxyguanosine_C10H13N5O4 + phosphate_H3O4P <=> 2-deoxyribose 1-phosphate_C5H11O7P + guanine_C5H5N5O  (cytosol)
   Genes: PNP1 [YLR209C]

153. Purine nucleoside phosphorylase
   D-ribose 1-phosphate_C5H11O8P + guanine_C5H5N5O <=> guanosine_C10H13N5O5 + phosphate_H3O4P  (cytosol)
   Genes: PNP1 [YLR209C]

154. Uridine nucleosidase
   guanosine_C10H13N5O5 => D-ribose_C5H10O5 + guanine_C5H5N5O  (cytosol)
   Genes: URH1 [YDR400W]

155. Probable ribokinase
   ATP_C10H16N5O13P3 + D-ribose_C5H10O5 => ADP_C10H15N5O10P2 + D-ribose 5-phosphate_C5H11O8P  (cytosol)
   Genes: RBK1 [YCR036W]

156. Ribose-5-phosphate isomerase
   D-ribulose 5-phosphate_C5H11O8P <=> D-ribose 5-phosphate_C5H11O8P  (cytosol)
   Genes: RKI1 [YOR095C]

157. Transketolase 1
   D-ribose 5-phosphate_C5H11O8P + D-xylulose 5-phosphate_C5H11O8P <=> D-glyceraldehyde 3-phosphate_C3H7O6P + sedoheptulose 7-phosphate_C7H15O10P  (cytosol)
   Genes: TKL1 [YPR074C]

158. Hypothetical enzyme
   D-glyceraldehyde 3-phosphate_C3H7O6P + pyruvate_C3H4O3 => 1-deoxy-D-threo-2-pentulose_C5H10O5 + phosphate_H3O4P  (cytosol)

159. ThiG protein
   1-deoxy-D-threo-2-pentulose_C5H10O5 + L-cysteine_C3H7NO2S + L-tyrosine_C9H11NO3 => p-methylolphenol_C7H8O2 + 5-(2-hydroxyethyl)-4-methylthiazole_C6H9NOS + CO2_CO2  (cytosol)

160. Hydroxyethylthiazole kinase
   5-(2-hydroxyethyl)-4-methylthiazole_C6H9NOS + ATP_C10H16N5O13P3 => 4-methyl-5-(2-phosphoethyl)-thiazole_C6H10NO4PS + ADP_C10H15N5O10P2  (cytosol)
   Genes: THI6 [YPL214C]

161. Thiamine-phosphate pyrophosphorylase
   4-methyl-5-(2-phosphoethyl)-thiazole_C6H10NO4PS + 4-amino-2-methyl-5-diphosphomethylpyrimidine_C6H11N3O7P2 => diphosphate_H4O7P2 + thiamin monophosphate_C12H17N4O4PS  (cytosol)
   Genes: THI6 [YPL214C]

162. Galactose-1-phosphate uridylyltransferase
   D-galactose 1-phosphate_C6H13O9P + UTP_C9H15N2O15P3 <=> diphosphate_H4O7P2 + UDP-D-galactose_C15H24N2O17P2  (cytosol)
   Genes: GAL7 [YBR018C]

163. Probable UTP--glucose-1-phosphate uridylyltransferase
   D-glucose 1-phosphate_C6H13O9P + UTP_C9H15N2O15P3 <=> diphosphate_H4O7P2 + UDP-glucose_C15H24N2O17P2  (cytosol)
   Genes: YHL012W

164. UTP--glucose-1-phosphate uridylyltransferase
   D-glucose 1-phosphate_C6H13O9P + UTP_C9H15N2O15P3 <=> diphosphate_H4O7P2 + UDP-glucose_C15H24N2O17P2  (cytosol)
   Genes: UGP1 [YKL035W]

165. Inorganic pyrophosphatase
   diphosphate_H4O7P2 => 2 phosphate_H3O4P  (cytosol)
   Genes: IPP1 [YBR011C]

166. Purine nucleoside phosphorylase
   adenine_C5H5N5 + D-ribose 1-phosphate_C5H11O8P <=> adenosine_C10H13N5O4 + phosphate_H3O4P  (cytosol)
   Genes: PNP1 [YLR209C]

167. Uridine nucleosidase
   adenosine_C10H13N5O4 => adenine_C5H5N5 + D-ribose_C5H10O5  (cytosol)
   Genes: URH1 [YDR400W]

168. Adenine phosphoribosyltransferase 2
   5-phospho-alpha-D-ribose 1-diphosphate_C5H13O14P3 + adenine_C5H5N5 => AMP_C10H14N5O7P + diphosphate_H4O7P2  (cytosol)
   Genes: APT2 [YDR441C]

169. AMP deaminase
   AMP_C10H14N5O7P => adenine_C5H5N5 + D-ribose 5-phosphate_C5H11O8P  (cytosol)
   Genes: AMD1 [YML035C]

170. Adenosine deaminase
   adenine_C5H5N5 => hypoxanthine_C5H4N4O + NH3_H3N  (cytosol)
   Genes: AAH1 [YNL141W]

171. Hypoxanthine-guanine phosphoribosyltransferase
   5-phospho-alpha-D-ribose 1-diphosphate_C5H13O14P3 + hypoxanthine_C5H4N4O => IMP_C10H13N4O8P + diphosphate_H4O7P2  (cytosol)
   Genes: HPT1 [YDR399W]

172. Inosine-5'-monophosphate dehydrogenase IMD2
   IMP_C10H13N4O8P + NAD(+)_C21H27N7O14P2 => NADH_C21H29N7O14P2 + xanthosine 5'-phosphate_C10H13N4O9P  (cytosol)
   Genes: IMD2 [YHR216W]

173. Homoserine dehydrogenase
   L-aspartate 4-semialdehyde_C4H7NO3 + NADH_C21H29N7O14P2 => L-homoserine_C4H9NO3 + NAD(+)_C21H27N7O14P2  (cytosol)
   Genes: HOM6 [YJR139C]

174. Homoserine kinase
   ATP_C10H16N5O13P3 + L-homoserine_C4H9NO3 => ADP_C10H15N5O10P2 + O-phospho-L-homoserine_C4H10NO6P  (cytosol)
   Genes: THR1 [YHR025W]

175. Threonine synthase
   O-phospho-L-homoserine_C4H10NO6P => L-threonine_C4H9NO3 + phosphate_H3O4P  (cytosol)
   Genes: THR4 [YCR053W]

176. Low specificity L-threonine aldolase
   L-threonine_C4H9NO3 => acetaldehyde_C2H4O + glycine_C2H5NO2  (cytosol)
   Genes: GLY1 [YEL046C]

177. Aldehyde dehydrogenase [NAD(P)+] 2
   acetaldehyde_C2H4O + NAD(+)_C21H27N7O14P2 => acetate_C2H4O2 + NADH_C21H29N7O14P2  (cytosol)
   Genes: ALD3 [YMR169C]

178. L-aminoadipate-semialdehyde dehydrogenase
   ATP_C10H16N5O13P3 + L-2-aminoadipate_C6H11NO4 + NADH_C21H29N7O14P2 => AMP_C10H14N5O7P + L-2-aminoadipate 6-semialdehyde_C6H11NO3 + NAD(+)_C21H27N7O14P2 + diphosphate_H4O7P2  (cytosol)
   Genes: LYS2 [YBR115C]

179. Uncharacterized deaminase
   AMP_C10H14N5O7P => adenine_C5H5N5 + D-ribose 5-phosphate_C5H11O8P  (cytosol)
   Genes: YBR284W

180. Purine-nucleoside phosphorylase
   adenosine_C10H13N5O4 + phosphate_H3O4P <=> adenine_C5H5N5 + alpha-D-ribose 1-phosphate_C5H11O8P  (cytosol)

181. Purine-nucleoside phosphorylase
   guanosine_C10H13N5O5 + phosphate_H3O4P <=> guanine_C5H5N5O + alpha-D-ribose 1-phosphate_C5H11O8P  (cytosol)

182. Hypoxanthine-guanine phosphoribosyltransferase
   5-phospho-alpha-D-ribose 1-diphosphate_C5H13O14P3 + guanine_C5H5N5O => GMP_C10H14N5O8P + diphosphate_H4O7P2  (cytosol)
   Genes: HPT1 [YDR399W]

183. 5'-nucleotidase
   GMP_C10H14N5O8P => guanosine_C10H13N5O5 + phosphate_H3O4P  (cytosol)

184. Guanosine kinase
   ATP_C10H16N5O13P3 + guanosine_C10H13N5O5 => ADP_C10H15N5O10P2 + GMP_C10H14N5O8P  (cytosol)

185. Biomass production
   0.0234 alpha,alpha-trehalose_C12H22O11 + 0.046 AMP_C10H14N5O7P + 59.276 ATP_C10H16N5O13P3 + 0.0447 CMP_C9H14N3O8P + 0.0036 dAMP_C10H14N5O6P + 0.0024 dCMP_C9H14N3O7P + 0.0024 dGMP_C10H14N5O7P + 1.1348 1,3-beta-D-glucan + 0.0036 dTMP_C10H15N2O8P + 0.0007 ergosterol_C28H44O + 0.2904 glycine_C2H5NO2 + 0.5185 glycogen_C24H42O21 + 0.046 GMP_C10H14N5O8P + 0.0053 1-phosphatidyl-1D-myo-inositols_C11H17O13PR2 + 0.4588 L-alanine_C3H7NO2 + 0.1607 L-arginine_C6H14N4O2 + 0.1017 L-asparagine_C4H8N2O3 + 0.2975 L-aspartate_C4H7NO4 + 0.0066 L-cysteine_C3H7NO2S + 0.3018 L-glutamate_C5H9NO4 + 0.1054 L-glutamine_C5H10N2O3 + 0.0663 L-histidine_C6H9N3O2 + 0.1927 L-isoleucine_C6H13NO2 + 0.2964 L-leucine_C6H13NO2 + 0.2862 L-lysine_C6H14N2O2 + 0.0507 L-methionine_C5H11NO2S + 0.1339 L-phenylalanine_C9H11NO2 + 0.1647 L-proline_C5H9NO2 + 0.1854 L-serine_C3H7NO3 + 0.1914 L-threonine_C4H9NO3 + 0.0284 L-tryptophan_C11H12N2O2 + 0.102 L-tyrosine_C9H11NO3 + 0.2646 L-valine_C5H11NO2 + 0.8079 mannan_C6H10O5 + 0.0006 phosphatidate_C5H7O8PR2 + 0.006 phosphatidylcholines_C10H19NO8PR2 + 0.0045 phosphatidylethanolamines_C7H12NO8PR2 + 0.0017 phosphatidylserine_C8H12NO10PR2 + 0.02 sulfate_H2O4S + 0.0066 triglycerides_C6H5O6R3 + 0.0599 UMP_C9H13N2O9P + 0.0015 zymosterol_C27H44O => 59.276 ADP_C10H15N5O10P2 + biomass + 59.305 phosphate_H3O4P  (cytosol)

186. Purine nucleoside phosphorylase
   D-ribose 1-phosphate_C5H11O8P + xanthine_C5H4N4O2 <=> phosphate_H3O4P + xanthosine_C10H12N4O6  (cytosol)
   Genes: PNP1 [YLR209C]

187. Uridine phosphorylase
   phosphate_H3O4P + uridine_C9H12N2O6 <=> D-ribose 1-phosphate_C5H11O8P + uracil_C4H4N2O2  (cytosol)

188. Phosphoglucomutase-1
   D-ribose 1-phosphate_C5H11O8P <=> D-ribose 5-phosphate_C5H11O8P  (cytosol)
   Genes: PGM1 [YKL127W]

189. Phosphoglucomutase-2
   D-ribose 1-phosphate_C5H11O8P <=> D-ribose 5-phosphate_C5H11O8P  (cytosol)
   Genes: PGM2 [YMR105C]

190. tRNA pseudouridine synthase 4
   D-ribose 5-phosphate_C5H11O8P + uracil_C4H4N2O2 <=> pseudouridine 5'-phosphate_C9H13N2O9P  (cytosol)
   Genes: PUS4 [YNL292W]

191. tRNA pseudouridine synthase 1
   D-ribose 5-phosphate_C5H11O8P + uracil_C4H4N2O2 <=> pseudouridine 5'-phosphate_C9H13N2O9P  (cytosol)
   Genes: PUS1 [YPL212C]

192. tRNA pseudouridine synthase 2
   D-ribose 5-phosphate_C5H11O8P + uracil_C4H4N2O2 <=> pseudouridine 5'-phosphate_C9H13N2O9P  (cytosol)
   Genes: PUS2 [YGL063W]

193. tRNA pseudouridine synthase 3
   D-ribose 5-phosphate_C5H11O8P + uracil_C4H4N2O2 <=> pseudouridine 5'-phosphate_C9H13N2O9P  (cytosol)
   Genes: DEG1 [YFL001W]

194. Uracil phosphoribosyltransferase
   5-phospho-alpha-D-ribose 1-diphosphate_C5H13O14P3 + uracil_C4H4N2O2 => diphosphate_H4O7P2 + UMP_C9H13N2O9P  (cytosol)
   Genes: FUR1 [YHR128W]

195. Phosphatidate cytidylyltransferase
   CTP_C9H16N3O14P3 + phosphatidate_C5H7O8PR2 <=> CDP-diacylglycerol_C14H19N3O15P2R2 + diphosphate_H4O7P2  (cytosol)
   Genes: CDS1 [YBR029C]

196. CDP-diacylglycerol--serine O-phosphatidyltransferase
   CDP-diacylglycerol_C14H19N3O15P2R2 + L-serine_C3H7NO3 <=> CMP_C9H14N3O8P + phosphatidylserine_C8H12NO10PR2  (cytosol)
   Genes: CHO1 [YER026C]

197. Choline/ethanolaminephosphotransferase 1
   CDP-ethanolamine_C11H20N4O11P2 + diglycerides_C5H6O5R2 <=> CMP_C9H14N3O8P + phosphatidylethanolamines_C7H12NO8PR2  (cytosol)
   Genes: EPT1 [YHR123W]

198. CMP glycosylase
   CMP_C9H14N3O8P => cytosine_C4H5N3O + D-ribose 5-phosphate_C5H11O8P  (cytosol)

199. Cytosine deaminase
   cytosine_C4H5N3O => NH3_H3N + uracil_C4H4N2O2  (cytosol)
   Genes: FCY1 [YPR062W]